Model Exported from COBRA Toolbox (sybirg/S12_gem): genome-scale metabolic model of an organism or community that the file does not name (continued)
- manganese oxidation II: 2, 2
- glutaminyl-tRNAgln biosynthesis via transamidation: 2, 5
- nicotinate degradation II: 2, 2
- dibenzothiophene desulfurization: 2, 2
- aromatic biogenic amine degradation (bacteria): 2, 1
- L-lysine biosynthesis V: 2, 7
- phenylethylamine degradation II: 2, 4
- alkane oxidation: 2, 1
- trans-zeatin biosynthesis: 2, 1
- N-end rule pathway I (prokaryotic): 2, 1
- oxidized GTP and dGTP detoxification: 2, 1
- formaldehyde oxidation II (glutathione-dependent): 2, 2
- NAD/NADP-NADH/NADPH mitochondrial interconversion (yeast): 2, 2
- NADH to cytochrome bd oxidase electron transfer II: 2, 3
- NADH to cytochrome bo oxidase electron transfer II: 2, 4
- NADH to cytochrome bo oxidase electron transfer I: 2, 16
- glycerol-3-phosphate to cytochrome bo oxidase electron transfer: 2, 4
- succinate to cytochrome bo oxidase electron transfer: 2, 6
- N-end rule pathway II (prokaryotic): 2, 1
- L-homomethionine biosynthesis: 2, 3
- NADH to hydrogen peroxide electron transfer: 2, 13
- L-tyrosine degradation V (Stickland reaction): 2, 2
- L-phenylalanine degradation VI (Stickland reaction): 2, 2
- L-lysine degradation II (L-pipecolate pathway): 2, 7
- NADH to cytochrome bd oxidase electron transfer I: 2, 15
- aerobic respiration III (alternative oxidase pathway): 2, 16
- 4-nitrophenol degradation I: 2, 2
- thymine degradation: 2, 2
- pyruvate fermentation to acetate V: 2, 4
- vanillin and vanillate degradation II: 2, 4
- ferrichrome A biosynthesis: 2, 2
- fermentation to 2-methylbutanoate: 2, 2
- guaiacylglycerol-beta-guaiacyl ether degradation: 2, 1
- L-phenylalanine degradation II (anaerobic): 2, 2
- succinate to cytochrome bd oxidase electron transfer: 2, 5
- 5-nitroanthranilate degradation: 2, 3
- gentisate degradation I: 2, 3
- heme degradation III: 2, 1
- proline betaine degradation: 2, 4
- aldoxime degradation: 2, 2
- teichuronic acid biosynthesis (B. subtilis 168): 2, 3
- nitroglycerin degradation: 2, 1
- D-galactose degradation I (Leloir pathway): 2, 3
- D-galactose degradation V (Leloir pathway): 2, 3
- ethylene biosynthesis III (microbes): 2, 4
- NAD biosynthesis from 2-amino-3-carboxymuconate semialdehyde: 2, 2
- indole-3-acetate biosynthesis III (bacteria): 2, 2
- Methanobacterium thermoautotrophicum biosynthetic metabolism: 2, 3
- L-arginine degradation VI (arginase 2 pathway): 2, 3
- L-ornithine degradation II (Stickland reaction): 2, 3
- 4-amino-2-methyl-5-diphosphomethylpyrimidine biosynthesis: 2, 2
- hydroxymethylpyrimidine salvage: 2, 1
- L-cysteine biosynthesis IX (Trichomonas vaginalis): 2, 3
- iso-bile acids biosynthesis I: 2, 2
- iso-bile acids biosynthesis II: 2, 1
- thiamine salvage II: 2, 2
- tetrapyrrole biosynthesis II (from glycine): 2, 2
- L-cysteine biosynthesis VII (from S-sulfo-L-cysteine): 2, 3
- chitin biosynthesis: 2, 3
- starch biosynthesis: 2, 3
- sucrose degradation IV (sucrose phosphorylase): 2, 3
- cardiolipin biosynthesis II: 2, 2
- phosphatidylglycerol biosynthesis I (plastidic): 2, 2
- phosphatidylglycerol biosynthesis II (non-plastidic): 2, 2
- peptidoglycan biosynthesis I (meso-diaminopimelate containing): 2, 2
- beta-(1,4)-mannan degradation: 2, 2
- beta-1,4-D-mannosyl-N-acetyl-D-glucosamine degradation: 2, 2
- (4Z,7Z,10Z,13Z,16Z)-docosapentaenoate biosynthesis (6-desaturase): 2, 1
- 1,5-anhydrofructose degradation: 2, 2
- lyngbyatoxin biosynthesis: 2, 1
- 10,13-epoxy-11-methyl-octadecadienoate biosynthesis: 2, 3
- holomycin biosynthesis: 2, 1
- NAD salvage pathway II (PNC IV cycle): 2, 2
- arabidopyrone biosynthesis: 2, 1
- formate assimilation into 5,10-methylenetetrahydrofolate: 2, 1
- autoinducer CAI-1 biosynthesis: 1, 1
- hydrogen sulfide biosynthesis II (mammalian): 1, 2
- L-lactaldehyde degradation (anaerobic): 1, 1
- L-lactaldehyde degradation (aerobic): 1, 1
- 3,6-anhydro-alpha-L-galactopyranose degradation: 1, 1
- 4-deoxy-L-threo-hex-4-enopyranuronate degradation: 1, 1
- D-fructuronate degradation: 1, 1
- D-glucosaminate degradation: 1, 1
- Kdo transfer to lipid IVA II: 1, 1
- L-serine biosynthesis II: 1, 2
- [2Fe-2S] iron-sulfur cluster biosynthesis: 1, 2
- mevalonate degradation: 1, 1
- D-arginine degradation: 1, 1
- L-homocysteine biosynthesis: 1, 1
- S-adenosyl-L-methionine cycle I: 1, 1
- heme a biosynthesis: 1, 2
- 6-hydroxymethyl-dihydropterin diphosphate biosynthesis V (Pyrococcus): 1, 1
- tetrahydromethanopterin biosynthesis: 1, 1
- 3-(4-sulfophenyl)butanoate degradation: 1, 1
- L-arginine degradation X (arginine monooxygenase pathway): 1, 1
- L-arginine degradation XII: 1, 1
- drosopterin and aurodrosopterin biosynthesis: 1, 2
- erythro-tetrahydrobiopterin biosynthesis I: 1, 2
- erythro-tetrahydrobiopterin biosynthesis II: 1, 2
- threo-tetrahydrobiopterin biosynthesis: 1, 2
- (3R)-linalool biosynthesis: 1, 1
- (3S)-linalool biosynthesis: 1, 1
- geranyl diphosphate biosynthesis: 1, 1
- ipsdienol biosynthesis: 1, 1
- linalool biosynthesis I: 1, 1
- mono-trans, poly-cis decaprenyl phosphate biosynthesis: 1, 1
- viridicatumtoxin biosynthesis: 1, 1
- L-ascorbate degradation IV: 1, 2
- folate polyglutamylation: 1, 2
- glycine biosynthesis I: 1, 2
- glycolate and glyoxylate degradation III: 1, 3
- glycerol degradation I: 1, 1
- L-glutamate biosynthesis III: 1, 4
- ergothioneine biosynthesis I (bacteria): 1, 1
- homoglutathione biosynthesis: 1, 1
- L-glutamine biosynthesis I: 1, 1
- ammonia assimilation cycle I: 1, 1
- ammonia assimilation cycle II: 1, 1
- 3,3'-thiodipropanoate degradation: 1, 1
- chitin derivatives degradation: 1, 1
- D-gluconate degradation: 1, 1
- L-idonate degradation: 1, 1
- sorbitol biosynthesis II: 1, 1
- trehalose degradation I (low osmolarity): 1, 1
- trehalose degradation II (cytosolic): 1, 1
- trehalose degradation IV: 1, 1
- superpathway of glycolysis and the Entner-Doudoroff pathway: 1, 3
- Escherichia coli serotype O86 O-antigen biosynthesis: 1, 1
- Escherichia coli serotype O9a O-antigen biosynthesis: 1, 1
- beta-D-galactosaminyl-(1rarr3)-N-acetyl-alpha-D-galactosamine biosynthesis: 1, 1
- enterobacterial common antigen biosynthesis: 1, 1
- sulfoquinovose degradation I: 1, 1
- 2-O-alpha-mannosyl-D-glycerate degradation: 1, 2
- muropeptide degradation: 1, 1
- guanine and guanosine salvage: 1, 1
- D-altritol and galactitol degradation: 1, 1
- 4-aminobutanoate degradation II: 1, 2
- homocysteine and cysteine interconversion: 1, 1
- D-serine degradation: 1, 1
- L-cysteine degradation II: 1, 1
- L-serine degradation: 1, 1
- L-tryptophan degradation II (via pyruvate): 1, 1
- felinine and 3-methyl-3-sulfanylbutan-1-ol biosynthesis: 1, 1
- glutathione-mediated detoxification I: 1, 1
- hypoglycin biosynthesis: 1, 1
- methyl phomopsenoate biosynthesis: 1, 1
- monoacylglycerol metabolism (yeast): 1, 1
- rosamicin biosynthesis: 1, 1
- tylosin biosynthesis: 1, 1
- carbon tetrachloride degradation II: 1, 1
- detoxification of reactive carbonyls in chloroplasts: 1, 3
- methylglyoxal degradation III: 1, 3
- methanol oxidation to carbon dioxide: 1, 2
- D-threitol degradation: 1, 1
- L-alanine biosynthesis III: 1, 2
- tRNA-uridine 2-thiolation (cytoplasmic): 1, 2
- tRNA-uridine 2-thiolation (mammalian mitochondria): 1, 2
- tRNA-uridine 2-thiolation (thermophilic bacteria): 1, 2
- taurine degradation IV: 1, 2
- fatty acid beta-oxidation III (unsaturated, odd number): 1, 1
- pyrimidine deoxyribonucleotides dephosphorylation: 1, 1
- aclacinomycin biosynthesis: 1, 2
- daunorubicin biosynthesis: 1, 2
- DIBOA-glucoside biosynthesis: 1, 1
- vancomycin resistance I: 1, 1
- CMP-diacetamido-8-epilegionaminic acid biosynthesis: 1, 1
- CMP-pseudaminate biosynthesis: 1, 1
- superpathway of UDP-N-acetylglucosamine-derived O-antigen building blocks biosynthesis: 1, 1
- phosphatidate metabolism, as a signaling molecule: 1, 1
- petrobactin biosynthesis: 1, 1
- guanosine deoxyribonucleotides de novo biosynthesis I: 1, 2
- guanosine deoxyribonucleotides de novo biosynthesis II: 1, 2
- adenosine deoxyribonucleotides de novo biosynthesis: 1, 1
- adenosine deoxyribonucleotides de novo biosynthesis II: 1, 1
- 2-chloroacrylate degradation I: 1, 3
- pyrimidine nucleobases salvage II: 1, 1
- UTP and CTP dephosphorylation I: 1, 1
- UTP and CTP dephosphorylation II: 1, 1
- dimethyl sulfide degradation I: 1, 2
- L-phenylalanine biosynthesis II: 1, 1
- L-tyrosine biosynthesis II: 1, 1
- L-tyrosine biosynthesis III: 1, 1
- choline-O-sulfate degradation: 1, 1
- acetoin degradation: 1, 2
- allantoin degradation IV (anaerobic): 1, 1
- cannabinoid biosynthesis: 1, 1
- methanol oxidation to formaldehyde IV: 1, 3
- tunicamycin biosynthesis: 1, 1
- L-proline degradation: 1, 1
- ethylene biosynthesis II (microbes): 1, 1
- sulfoacetaldehyde degradation II: 1, 1
- 3-amino-5-hydroxybenzoate biosynthesis: 1, 1
- L-leucine degradation III: 1, 1
- L-leucine degradation IV (Stickland reaction): 1, 1
- indole glucosinolate activation (herbivore attack): 1, 1
- indole-3-acetate biosynthesis V (bacteria and fungi): 1, 1
- homofuraneol biosynthesis: 1, 4
- furaneol and mesifurane biosynthesis: 1, 4
- choline degradation IV: 1, 2
- glycine betaine biosynthesis II (Gram-positive bacteria): 1, 2
- glycine betaine biosynthesis III (plants): 1, 2
- L-glutamate degradation II: 1, 1
- L-asparagine degradation I: 1, 3
- L-asparagine degradation III (mammalian): 1, 3
- superpathway of L-aspartate and L-asparagine biosynthesis: 1, 3
- L-tryptophan degradation VI (via tryptamine): 1, 1
- L-tryptophan degradation X (mammalian, via tryptamine): 1, 1
- beta-carboline biosynthesis: 1, 1
- hydroxycinnamic acid serotonin amides biosynthesis: 1, 1
- psilocybin biosynthesis: 1, 1
- secologanin and strictosidine biosynthesis: 1, 1
- arginine dependent acid resistance: 1, 1
- spermidine biosynthesis III: 1, 1
- 4-hydroxy-2(1H)-quinolone biosynthesis: 1, 3
- acridone alkaloid biosynthesis: 1, 3
- adenosine nucleotides degradation III: 1, 2
- putrescine degradation I: 1, 2
- putrescine degradation IV: 1, 2
- staphyloxanthin biosynthesis: 1, 1
- acetaldehyde biosynthesis I: 1, 1
- ethanol degradation I: 1, 1
- pyruvate fermentation to ethanol I: 1, 1
- pyruvate fermentation to ethanol II: 1, 1
- pyruvate fermentation to ethanol III: 1, 1
- L-alanine biosynthesis I: 1, 2
- L-alanine biosynthesis II: 1, 2
- L-alanine degradation III: 1, 2
- glycine biosynthesis III: 1, 2
- menaquinol-8 biosynthesis: 1, 1
- adenine and adenosine salvage II: 1, 1
- adenine salvage: 1, 1
- icosapentaenoate biosynthesis IV (bacteria): 1, 1
- purine deoxyribonucleosides degradation I: 1, 1
- purine deoxyribonucleosides degradation II: 1, 1
- mithramycin biosynthesis: 1, 1
- acetoacetate degradation (to acetyl CoA): 1, 3
- isoprene biosynthesis II (engineered): 1, 3
- isopropanol biosynthesis (engineered): 1, 3
- mevalonate pathway I: 1, 3
- mevalonate pathway II (archaea): 1, 3
- mevalonate pathway III (archaea): 1, 3
- polyhydroxybutanoate biosynthesis: 1, 3
- pyruvate fermentation to acetone: 1, 3
- pyruvate fermentation to (R)-acetoin II: 1, 5
- pyruvate fermentation to (S)-acetoin: 1, 5
- glycine degradation (Stickland reaction): 1, 1
- acetate conversion to acetyl-CoA: 1, 2
- 2-acetamido-4-amino-2,4,6-trideoxy-alpha-D-galactosyl-diphospho-ditrans,octacis-undecaprenol biosynthesis: 1, 1
- UDP-N,N'-diacetylbacillosamine biosynthesis: 1, 1
- UDP-N-acetyl-alpha-D-fucosamine biosynthesis: 1, 1
- UDP-yelosamine biosynthesis: 1, 1
- 8-amino-7-oxononanoate biosynthesis III: 1, 1
- lipoate biosynthesis and incorporation II: 1, 1
- lipoate biosynthesis and incorporation III (Bacillus): 1, 1
- trehalose biosynthesis IV: 1, 2
- trehalose biosynthesis V: 1, 1
- triclosan resistance: 1, 1
- octaprenyl diphosphate biosynthesis: 1, 1
- methylamine degradation II: 1, 2
- uracil degradation III: 1, 2
- 4-hydroxy-4-methyl-L-glutamate biosynthesis: 1, 1
- isopropylamine degradation: 1, 1
- cyanurate degradation: 1, 1
- aminopropanol phosphate biosynthesis I: 1, 1
- ornithine lipid biosynthesis: 1, 1
- clavulanate biosynthesis: 1, 2
- plastoquinol-9 biosynthesis I: 1, 1
- vitamin E biosynthesis (tocopherols): 1, 1
- 4-chlorobenzoate degradation: 1, 1
- bisphenol A degradation: 1, 1
- polybrominated dihydroxylated diphenyl ethers biosynthesis: 1, 1
- spongiadioxin C biosynthesis: 1, 1
- 4-hydroxybenzoate biosynthesis III (plants): 1, 2
- 6-gingerol analog biosynthesis (engineered): 1, 2
- flavonoid biosynthesis: 1, 2
- flavonoid di-C-glucosylation: 1, 2
- naringenin biosynthesis (engineered): 1, 2
- phaselate biosynthesis: 1, 2
- phenylpropanoid biosynthesis: 1, 2
- umbelliferone biosynthesis: 1, 2
- xanthohumol biosynthesis: 1, 2
- (Kdo)2-lipid A biosynthesis I: 1, 1
- acyl carrier protein metabolism: 1, 1
- NADH repair: 1, 1
- acetate formation from acetyl-CoA (succinate): 1, 1
- phthiocerol biosynthesis: 1, 1
- stearate biosynthesis II (bacteria and plants): 1, 1
- stearate biosynthesis III (fungi): 1, 1
- gondoate biosynthesis (anaerobic): 1, 1
- palmitoleate biosynthesis II (plants and bacteria): 1, 1
- L-arabinose degradation III: 1, 2
- L-lyxonate degradation: 1, 2
- myo-inositol biosynthesis: 1, 1
- candicidin biosynthesis: 1, 2
- thiamine diphosphate biosynthesis III (Staphylococcus): 1, 1
- rifamycin B biosynthesis: 1, 1
- thiosulfate oxidation I (to tetrathionate): 1, 1
- bacterial bioluminescence: 1, 1
- two-component alkanesulfonate monooxygenase: 1, 1
- arsenite oxidation I (respiratory): 1, 3
- fatty acid biosynthesis initiation II: 1, 2
- superpathway of fatty acid biosynthesis initiation (E. coli): 1, 2
- sulfoquinovosyl diacylglycerol biosynthesis: 1, 1
- CMP-legionaminate biosynthesis II: 1, 1
- tetrathionate reduction I (to thiosulfate): 1, 1
- sulfoacetaldehyde degradation III: 1, 1
- glycine biosynthesis II: 1, 2
- jadomycin biosynthesis: 1, 1
- triacylglycerol degradation: 1, 1
- methanofuran biosynthesis: 1, 1
- thioredoxin pathway: 1, 1
- gallate biosynthesis: 1, 3
- acetan biosynthesis: 1, 1
- xanthan biosynthesis: 1, 1
- 2-oxobutanoate degradation I: 1, 1
- juvenile hormone III biosynthesis I: 1, 1
- polyhydroxydecanoate biosynthesis: 1, 1
- phenol degradation II (anaerobic): 1, 1
- 2-aminoethylphosphonate degradation II: 1, 1
- guanosine nucleotides degradation I: 1, 1
- gliotoxin biosynthesis: 1, 2
- plastoquinol-9 biosynthesis II: 1, 1
- sulfolactate degradation I: 1, 2
- 6-methylpretetramide biosynthesis: 1, 1
- camalexin biosynthesis: 1, 1
- manganese oxidation I: 1, 1
- glutathione degradation (DUG pathway - yeast): 1, 2
- salidroside biosynthesis: 1, 1
- glutathione-glutaredoxin redox reactions: 1, 1
- caffeine degradation III (bacteria, via demethylation): 1, 1
- limonene degradation III (to perillate): 1, 21
- 8-amino-7-oxononanoate biosynthesis II: 1, 1
- glycocholate metabolism (bacteria): 1, 2
- phosphatidylcholine acyl editing: 1, 1
- phosphatidylcholine biosynthesis VII: 1, 1
- glucosinolate biosynthesis from phenylalanine: 1, 1
- cis-zeatin biosynthesis: 1, 1
- L-asparagine biosynthesis III (tRNA-dependent): 1, 4
- D-galacturonate degradation III: 1, 1
- nitrate reduction VIIIb (dissimilatory): 1, 1
- D-lactate to cytochrome bo oxidase electron transfer: 1, 3
- pyruvate to cytochrome bo oxidase electron transfer: 1, 3
- glycerol-3-phosphate to hydrogen peroxide electron transport: 1, 1
- L-tryptophan degradation XIII (Stickland reaction): 1, 1
- phosphopantothenate biosynthesis III (archaebacteria): 1, 1
- nitrate reduction X (dissimilatory, periplasmic): 1, 1
- L-lysine biosynthesis IV: 1, 6
- L-lysine degradation XI (mammalian): 1, 6
- fructose degradation: 1, 1
- caffeoylglucarate biosynthesis: 1, 1
- trans-caffeate degradation (aerobic): 1, 1
- coenzyme B/coenzyme M regeneration I (methanophenazine-dependent): 1, 1
- butanol and isobutanol biosynthesis (engineered): 1, 1
- 2,4,5-trichlorophenoxyacetate degradation: 1, 2
- 4-nitrophenol degradation II: 1, 2
- vitamin K-epoxide cycle: 1, 1
- superpathway of glycolysis, pyruvate dehydrogenase, TCA, and glyoxylate bypass: 1, 2
- L-glutamate biosynthesis I: 1, 3
- L-glutamine degradation II: 1, 3
- pinoresinol degradation: 1, 1
- vanillin and vanillate degradation I: 1, 1
- 4-hydroxyacetophenone degradation: 1, 1
- ferrichrome biosynthesis: 1, 1
- long chain fatty acid ester synthesis (engineered): 1, 1
- meso-butanediol biosynthesis II: 1, 1
- biphenyl degradation: 1, 1
- 5-methoxybenzimidazolyl adenosylcobamide biosynthesis from adenosylcobinamide-GDP: 1, 1
- terephthalate degradation: 1, 2
- 5-hydroxybenzimidazolyl adenosylcobamide biosynthesis from adenosylcobinamide-GDP: 1, 1
- tabtoxinine-beta-lactam biosynthesis: 1, 2
- formate to dimethyl sulfoxide electron transfer: 1, 3
- formate to nitrite electron transfer: 1, 3
- formate to trimethylamine N-oxide electron transfer: 1, 3
- nitrate reduction III (dissimilatory): 1, 3
- sulfide oxidation IV (metazoa): 1, 1
- retinol biosynthesis: 1, 1
- the visual cycle I (vertebrates): 1, 1
- penicillin G and penicillin V biosynthesis: 1, 1
- phenylacetate degradation II (anaerobic): 1, 1
- L-phenylalanine degradation III: 1, 1
- NADH to dimethyl sulfoxide electron transfer: 1, 12
- NADH to fumarate electron transfer: 1, 12
- NADH to trimethylamine N-oxide electron transfer: 1, 12
- nitrate reduction VIII (dissimilatory): 1, 12
- isoniazid activation: 1, 1
- IM-2 type gamma-butyrolactones biosynthesis: 1, 1
- coelimycin P1 biosynthesis: 1, 1
- D-erythronate degradation II: 1, 1
- cis-alkene biosynthesis: 1, 1
- pyruvate to cytochrome bd oxidase electron transfer: 1, 2
- urate conversion to allantoin III: 1, 1
- heme degradation V: 1, 1
- dimethyl sulfide degradation II (oxidation): 1, 1
- (R,R)-butanediol biosynthesis: 1, 1
- (R,R)-butanediol degradation: 1, 1
- roseoflavin biosynthesis: 1, 1
- glyphosate degradation II: 1, 1
- 4-nitrobenzoate degradation: 1, 1
- xanthine and xanthosine salvage: 1, 1
- acrylonitrile degradation I: 1, 2
- allantoin degradation to glyoxylate II: 1, 1
- allantoin degradation to ureidoglycolate II (ammonia producing): 1, 1
- pyrimidine ribonucleosides degradation: 1, 1
- heme b biosynthesis IV (Gram-positive bacteria): 1, 1
- pyrimidine ribonucleosides salvage II: 1, 1
- allantoin degradation to glyoxylate I: 1, 1
- allantoin degradation to glyoxylate III: 1, 1
- urea degradation II: 1, 3
- pyrimidine nucleobases salvage I: 1, 1
- UDP-alpha-D-glucuronate biosynthesis (from UDP-glucose): 1, 1
- D-galactose detoxification: 1, 1
- UDP-alpha-D-galactose biosynthesis: 1, 1
- colanic acid building blocks biosynthesis: 1, 1
- mycolyl-arabinogalactan-peptidoglycan complex biosynthesis: 1, 1
- superpathway of UDP-glucose-derived O-antigen building blocks biosynthesis: 1, 1
- UDP-N-acetyl-alpha-D-mannosaminouronate biosynthesis: 1, 1
- UDP-N-acetyl-D-galactosamine biosynthesis I: 1, 2
- dimethylsulfoniopropanoate biosynthesis III (algae): 1, 2
- UDP-beta-L-arabinose biosynthesis I (from UDP-alpha-D-xylose): 1, 1
- (S)-reticuline biosynthesis I: 1, 1
- 4-hydroxybenzoate biosynthesis I (eukaryotes): 1, 1
- 4-hydroxyphenylpyruvate biosynthesis: 1, 1
- L-tyrosine degradation II: 1, 1
- L-tyrosine degradation III: 1, 1
- L-tyrosine degradation IV (to 4-methylphenol): 1, 1
- atromentin biosynthesis: 1, 1
- propane degradation I: 1, 2
- propane degradation II: 1, 2
- baumannoferrin biosynthesis: 1, 1
- ectoine degradation: 1, 1
- rhizobactin 1021 biosynthesis: 1, 1
- 2,5-xylenol and 3,5-xylenol degradation: 1, 1
- rutin degradation: 1, 1
- heme degradation II: 1, 1
- phycocyanobilin biosynthesis: 1, 1
- phycoerythrobilin biosynthesis I: 1, 1
- phycoerythrobilin biosynthesis II: 1, 1
- phycourobilin biosynthesis: 1, 1
- phycoviolobilin biosynthesis: 1, 1
- phytochromobilin biosynthesis: 1, 1
- sucrose degradation V (sucrose alpha-glucosidase): 1, 1
- (S)-propane-1,2-diol degradation: 1, 1
- PRPP biosynthesis: 1, 2
- pyrimidine deoxyribonucleosides salvage: 1, 1
- pyrimidine deoxyribonucleosides degradation: 1, 1
- L-threonine biosynthesis: 1, 2
- L-threonine degradation II: 1, 1
- L-threonine degradation III (to methylglyoxal): 1, 1
- aminopropanol phosphate biosynthesis II: 1, 1
- thiosulfate disproportionation IV (rhodanese): 1, 2
- acyl-CoA hydrolysis: 1, 1
- diphenyl ethers degradation: 1, 1
- thiamine diphosphate biosynthesis IV (eukaryotes): 1, 1
- thiamine diphosphate biosynthesis I (E. coli): 1, 1
- thiamine salvage I: 1, 1
- L-phenylalanine biosynthesis III (cytosolic, plants): 1, 1
- mycobacterial sulfolipid biosynthesis: 1, 1
- D-galactosamine and N-acetyl-D-galactosamine degradation: 1, 1
- N-acetyl-D-galactosamine degradation: 1, 1
- galactitol degradation: 1, 1
- lactose and galactose degradation I: 1, 1
- glycogen biosynthesis I (from ADP-D-Glucose): 1, 2
- glycogen degradation II: 1, 2
- starch degradation III: 1, 2
- starch degradation V: 1, 2
- assimilatory sulfate reduction III: 1, 2
- dissimilatory sulfate reduction I (to hydrogen sufide)): 1, 2
- dissimilatory sulfate reduction II (to thiosulfate): 1, 2
- sulfate activation for sulfonation: 1, 2
- sulfite oxidation III: 1, 2
- 4-aminobutanoate degradation IV: 1, 1
- phosphatidylethanolamine biosynthesis I: 1, 1
- superpathway of phospholipid biosynthesis II (plants): 1, 1
- pyruvate fermentation to acetate VI: 1, 2
- sulfoacetaldehyde degradation I: 1, 1
- sulfolactate degradation II: 1, 1
- phenylethylamine degradation I: 1, 1
- styrene degradation: 1, 1
- D-sorbitol biosynthesis I: 1, 1
- sucrose biosynthesis III: 1, 1
- actinomycin D biosynthesis: 1, 1
- dapdiamides biosynthesis: 1, 1
- L-arginine degradation VII (arginase 3 pathway): 1, 1
- L-ornithine degradation I (L-proline biosynthesis): 1, 1
- creatinine degradation II: 1, 3
- zwittermicin A biosynthesis: 1, 1
- 2'-deoxymugineic acid phytosiderophore biosynthesis: 1, 1
- S-adenosyl-L-methionine biosynthesis: 1, 1
- ethylene biosynthesis I (plants): 1, 1
- aliphatic glucosinolate biosynthesis, side chain elongation cycle: 1, 1
- NAD phosphorylation and dephosphorylation: 1, 1
- NAD phosphorylation and transhydrogenation: 1, 1
- anthranilate degradation II (aerobic): 1, 2
- indole-3-acetate biosynthesis IV (bacteria): 1, 1
- dopamine degradation: 1, 1
- L-phenylalanine degradation I (aerobic): 1, 1
- L-tyrosine biosynthesis IV: 1, 1
- 3-hydroxy-L-homotyrosine biosynthesis: 1, 1
- L-cysteine degradation III: 1, 1
- D-mannose degradation: 1, 1
- mannitol biosynthesis: 1, 1
- mannitol degradation II: 1, 1
- sulfur oxidation IV (intracellular sulfur): 1, 1
- L-arabinose degradation IV: 1, 1
- L-aspartate degradation II: 1, 1
- L-lysine degradation I: 1, 1
- L-lysine degradation X: 1, 1
- aminopropylcadaverine biosynthesis: 1, 1
- bisucaberin biosynthesis: 1, 1
- desferrioxamine B biosynthesis: 1, 1
- desferrioxamine E biosynthesis: 1, 1
- lupanine biosynthesis: 1, 1
- apicidin F biosynthesis: 1, 1
- apicidin biosynthesis: 1, 1
- hypotaurine degradation: 1, 2
- gamma-hexachlorocyclohexane degradation: 1, 1